AGORA2 Cutibacterium acnes HL030PA1: Reactions with no subsystem
Organism: Cutibacterium acnes HL030PA1
23 reactions and 54 genes.

1. ATP synthase (four protons for one ATP), EC 3.6.3.14
   ADP [cytosol] + 4 H+ [extracellular space] + phosphate [cytosol] => ATP [cytosol] + H2O [cytosol] + 3 H+ [cytosol]
   Genes: HMPREF9601_RS01870 and unknown gene and HMPREF9601_RS01835 and (WP_002516827.1 or HMPREF9601_RS01830) and HMPREF9601_RS01840 and HMPREF9601_RS01850 and HMPREF9601_RS01845 and unknown genes

2. cytochrome-c oxidase (2 protons), EC 1.9.3.1
   2 Ferrocytochrome C + 2 H+ + 0.5 O2 => 2 Ferricytochrome c + H2O  (cytosol)
   Genes: HMPREF9601_RS07340 or HMPREF9601_RS07335 or HMPREF9601_RS07275

3. cytochrome-c oxidase (H+/e- = 2), EC 1.9.3.1
   2 Ferrocytochrome C [cytosol] + 6 H+ [cytosol] + 0.5 O2 [cytosol] => 2 Ferricytochrome c [cytosol] + H2O [cytosol] + 4 H+ [extracellular space]
   Genes: unknown gene and HMPREF9601_RS07275 and HMPREF9601_RS07340 and HMPREF9601_RS07335

4. cytochrome oxidase bd (ubiquinol-8: 2 protons), EC 1.10.3.14
   2 H+ [cytosol] + 0.5 O2 [cytosol] + Ubiquinol-8 [cytosol] => H2O [cytosol] + 2 H+ [extracellular space] + Ubiquinone-8 [cytosol]
   Genes: 765103.3.333.peg or 765103.3.334.peg

5. Fe2 NAD oxidoreductase
   2 Fe2+ + H+ + NAD+ <=> 2 Fe3+ + NADH  (cytosol)
   Genes: HMPREF9601_RS10045

6. bio1
   0.0079397 10-Formyltetrahydrofolate + 0.0079397 2-Demethylmenaquinone 8 + 0.0079397 5-Methyltetrahydrofolate + 0.0079397 acyl carrier protein + 0.0018061 Peptidoglycan polymer (n subunits) + 0.0079397 Adenosylcobalamin + 0.0018061 Anteisoheptadecanoyllipoteichoic acid (n=24), linked, unsubstituted + 0.0018061 Anteisoheptadecanoyllipoteichoic acid (n=24), linked, N-acetyl-D-glucosamine + 0.0018061 Anteisoheptadecanoyllipoteichoic acid (n=24), linked, D-alanine substituted + 0.0018061 Anteisoheptadecanoyllipoteichoic acid (n=24), linked, glucose substituted + 0.26756 L-alanine + 0.0079397 S-Adenosyl-L-methionine + 0.1934 L-arginine + 0.14833 L-asparagine + 0.14833 L-aspartate + 41.2914 ATP + 0.0079397 calcium(2+) + 0.0079397 Chloride + 0.0085871 cardiolipin (tetraoctadecanoyl, n-C18:0) + 0.0085871 cardiolipin (14-methyl-hexadecanoyl, anteiso-C17) + 0.0085871 cardiolipin (15-methyl-hexadecanoyl, iso-C17) + 0.0079397 CoA + 0.0079397 Co2+ + 0.026124 CTP + 0.0079397 Cu2+ + 0.056954 L-cysteine + 0.010721 dATP + 0.016149 dCTP + 0.016149 dGTP + DNA replication + 0.010721 dTTP + 0.0079397 FAD + 0.0079397 Fe2+ + 0.0079397 Fe3+ + 0.261 L-glutamine + 0.261 L-glutamate + 0.40933 Glycine + 0.0018061 glycerol teichoic acid (n=45), linked, unsubstituted + 0.0018061 glycerol teichoic acid (n=45), linked, D-ala substituted + 0.0018061 glycerol teichoic acid (n=45), linked, glucose substituted + 0.0079397 Reduced glutathione + 0.042403 GTP + 41.257 H+ + 0.081948 L-histidine + 0.0018061 Isoheptadecanoyllipoteichoic acid (n=24), linked, unsubstituted + 0.0018061 Isoheptadecanoyllipoteichoic acid (n=24), linked, N-acetyl-D-glucosamine + 0.0018061 Isoheptadecanoyllipoteichoic acid (n=24), linked, D-alanine substituted + 0.0018061 Isoheptadecanoyllipoteichoic acid (n=24), linked, glucose substituted + 0.27043 L-isoleucine + 0.0079397 potassium + 0.34746 L-leucine + 0.3237 L-lysine + 0.1135 L-methionine + 0.0079397 magnesium + 0.0079397 Mn2+ + 0.0079397 Menaquinone 8 + 0.0079397 NAD+ + 0.0079397 NADP+ + 0.0085871 phosphatidylethanolamine (dioctadecanoyl, n-C18:0) + 0.0085871 Phosphatidylethanolamine (14-methyl-hexadecanoyl, anteiso-C17) + 0.0085871 Phosphatidylethanolamine (15-methyl-hexadecanoyl, iso-C17) + 0.0085871 Phosphatidylglycerol (dioctadecanoyl, n-C18:0) + 0.0085871 Phosphatidylglycerol (14-methyl-hexadecanoyl, anteiso-C17) + 0.0085871 Phosphatidylglycerol (15-methyl-hexadecanoyl, iso-C17) + 0.17619 L-phenylalanine + 0.0079397 Protoheme + 0.16103 L-proline + Protein biosynthesis + 0.0079397 Putrescine + 0.0079397 Pyridoxal 5-phosphate + 0.0079397 Ubiquinone-8 + 0.0079397 Riboflavin + RNA transcription + 0.21675 L-serine + 0.0079397 Siroheme + 0.0079397 sulfate + 0.0079397 Spermidine + 0.0018061 Stearoyllipoteichoic acid (n=24), linked, unsubstituted + 0.0018061 Stearoyllipoteichoic acid (n=24), linked, N-acetyl-D-glucosamine + 0.0018061 Stearoyllipoteichoic acid (n=24), linked, D-alanine substituted + 0.0018061 Stearoyllipoteichoic acid (n=24), linked, glucose substituted + 0.0018061 minor teichoic acid (acetylgalactosamine glucose phosphate, n=30) + 0.0079397 5,6,7,8-Tetrahydrofolate + 0.0079397 Thiamine diphosphate + 0.18684 L-threonine + 0.054496 L-tryptophan + 0.11104 L-tyrosine + 0.0018061 Undecaprenyl diphosphate + 0.001806 UDP-D-glucuronate + 0.028225 UTP + 0.30772 L-valine + 0.0079397 Zinc => 0.0072242 Peptidoglycan polymer (n-1 subunits) + 41.257 ADP + 0.0079397 apoprotein + Produced biomass + 0.0079397 Cobinamide + 0.0079397 5,6-Dimethylbenzimidazole + 45.354 H2O + 41.2491 phosphate + 0.18489 Diphosphate  (cytosol)

7. flavin reductase (NAD), EC 1.5.1.36, 1.5.1.41
   H+ + NADH + Riboflavin => NAD+ + Reduced riboflavin  (cytosol)
   Genes: HMPREF9601_RS03325

8. hydrogenase (ubiquinone-8: 2 protons), EC 1.12.99.6
   Hydrogen [cytosol] + 2 H+ [cytosol] + Ubiquinone-8 [cytosol] => 2 H+ [extracellular space] + Ubiquinol-8 [cytosol]
   Genes: unknown genes and HMPREF9601_RS09540 and unknown genes

9. NADH dehydrogenase (ubiquinone-8 ), EC 1.6.5.3
   H+ + NADH + Ubiquinone-8 => NAD+ + Ubiquinol-8  (cytosol)
   Genes: WP_002515932.1 or WP_002531207.1 or WP_002516088.1 or HMPREF9601_RS09430 or WP_002531306.1 or WP_002516075.1

10. NADH dehydrogenase (ubiquinone-8 & 3.5 protons), EC 1.6.5.3
   4.5 H+ [cytosol] + NADH [cytosol] + Ubiquinone-8 [cytosol] => 3.5 H+ [extracellular space] + NAD+ [cytosol] + Ubiquinol-8 [cytosol]
   Genes: HMPREF9601_RS11015 and HMPREF9601_RS10950 and HMPREF9601_RS11000 and HMPREF9601_RS11010 and HMPREF9601_RS11005 and HMPREF9601_RS10985 and HMPREF9601_RS10995 and (HMPREF9601_RS10960 or HMPREF9601_RS02615) and HMPREF9601_RS10970 and (HMPREF9601_RS03940 or HMPREF9601_RS10965) and HMPREF9601_RS10980 and (HMPREF9601_RS10990 or HMPREF9601_RS02620) and HMPREF9601_RS10975 and (HMPREF9601_RS02610 or HMPREF9601_RS10955)

11. Nitrate reductase (Ubiquinol-8), EC 1.7.99.4
   2 H+ [cytosol] + Nitrate [cytosol] + Ubiquinol-8 [cytosol] => H2O [cytosol] + 2 H+ [extracellular space] + Nitrite [cytosol] + Ubiquinone-8 [cytosol]
   Genes: 765103.3.1341_1.peg or 765103.3.1342_2.peg or 765103.3.1343_4.peg or 765103.3.1344_3.peg

12. sn-glycerol 3-phosphate:quinone oxidoreductase
   Glycerol 3-phosphate + Chinone <=> Dihydroxyacetone phosphate + Hydroquinone  (cytosol)
   Genes: WP_002530895.1

13. Cytochrome oxidase, proton pump (Menaquinol), EC 1.10.3.12
   4 H+ [cytosol] + Menaquinol 8 [cytosol] + 0.5 O2 [cytosol] => H2O [cytosol] + 4 H+ [extracellular space] + Menaquinone 8 [cytosol]
   Genes: 765103.3.826_5.peg or 765103.3.827_6.peg or 765103.3.828_8.peg or 765103.3.839_7.peg

14. NADH dehydrogenase (menaquinone-8 & 0 protons), EC 1.6.5.3
   H+ + Menaquinone 8 + NADH => Menaquinol 8 + NAD+  (cytosol)
   Genes: WP_002516088.1 or WP_002515932.1 or WP_002531207.1 or WP_002516075.1 or WP_002531306.1 or HMPREF9601_RS09430

15. cytochrome oxidase bd (menaquinol-8: 2 protons), EC 1.10.3.12
   2 H+ [cytosol] + Menaquinol 8 [cytosol] + 0.5 O2 [cytosol] => H2O [cytosol] + 2 H+ [extracellular space] + Menaquinone 8 [cytosol]
   Genes: 765103.3.333.peg or 765103.3.334.peg

16. Dimethyl sulfoxide reductase (Menaquinol 8), EC 1.8.5.3
   Dimethyl sulfoxide + Menaquinol 8 => Dimethyl sulfide + H2O + Menaquinone 8  (cytosol)
   Genes: HMPREF9601_RS05080 and HMPREF9601_RS05085 and HMPREF9601_RS05090

17. Dimethyl sulfoxide reductase (Menaquinol)
   Dimethyl sulfoxide [extracellular space] + Menaquinol 8 [cytosol] => Dimethyl sulfide [extracellular space] + H2O [extracellular space] + Menaquinone 8 [cytosol]
   Genes: 765103.3.1334_14.peg or 765103.3.1335_17.peg or 765103.3.1336_19.peg

18. Nitrate reductase (Menaquinol-8), EC 1.7.99.4
   2 H+ [cytosol] + Menaquinol 8 [cytosol] + Nitrate [cytosol] => H2O [cytosol] + 2 H+ [extracellular space] + Menaquinone 8 [cytosol] + Nitrite [cytosol]
   Genes: 765103.3.1341_1.peg or 765103.3.1342_2.peg or 765103.3.1343_4.peg or 765103.3.1344_3.peg

19. Trimethylamine N-oxide reductase (menaquinol 8), EC 1.6.6.9
   H+ + Menaquinol 8 + Trimethylamine N-oxide => H2O + Menaquinone 8 + trimethylamine  (cytosol)
   Genes: HMPREF9601_RS05090 and HMPREF9601_RS05085 and HMPREF9601_RS05080

20. Dimethyl sulfoxide reductase (Demethylmenaquinol 8), EC 1.8.5.3
   2-Demethylmenaquinol 8 + Dimethyl sulfoxide => 2-Demethylmenaquinone 8 + Dimethyl sulfide + H2O  (cytosol)
   Genes: HMPREF9601_RS05080 and HMPREF9601_RS05090 and HMPREF9601_RS05085

21. NADH dehydrogenase (demethylmenaquinone-8 & 0 protons), EC 1.6.5.3
   2-Demethylmenaquinone 8 + H+ + NADH => 2-Demethylmenaquinol 8 + NAD+  (cytosol)
   Genes: WP_002516075.1 or WP_002531306.1 or HMPREF9601_RS09430 or WP_002516088.1 or WP_002531207.1 or WP_002515932.1

22. Dimethyl sulfoxide reductase (2-demethylmenaquinone)
   2-Demethylmenaquinol 8 [cytosol] + Dimethyl sulfoxide [extracellular space] => 2-Demethylmenaquinone 8 [cytosol] + Dimethyl sulfide [extracellular space] + H2O [extracellular space]
   Genes: 765103.3.1334_14.peg or 765103.3.1335_17.peg or 765103.3.1336_19.peg

23. Trimethylamine N-oxide reductase (demethylmenaquinol 8), EC 1.6.6.9
   2-Demethylmenaquinol 8 + H+ + Trimethylamine N-oxide => 2-Demethylmenaquinone 8 + H2O + trimethylamine  (cytosol)
   Genes: HMPREF9601_RS05080 and HMPREF9601_RS05090 and HMPREF9601_RS05085

Genes: HMPREF9601_RS01870, HMPREF9601_RS01835, WP_002516827.1, HMPREF9601_RS01830, HMPREF9601_RS01840, HMPREF9601_RS01850, HMPREF9601_RS01845, HMPREF9601_RS07340, HMPREF9601_RS07335, HMPREF9601_RS07275, 765103.3.826_5.peg, 765103.3.827_6.peg, 765103.3.828_8.peg, 765103.3.839_7.peg, 765103.3.333.peg, 765103.3.334.peg, HMPREF9601_RS05080, HMPREF9601_RS05085, HMPREF9601_RS05090, 765103.3.1334_14.peg, 765103.3.1335_17.peg, 765103.3.1336_19.peg, HMPREF9601_RS10045, HMPREF9601_RS03325, HMPREF9601_RS09540, WP_002516088.1, WP_002515932.1, WP_002531207.1, WP_002516075.1, WP_002531306.1, HMPREF9601_RS09430, HMPREF9601_RS11015, HMPREF9601_RS10950, HMPREF9601_RS11000, HMPREF9601_RS11010, HMPREF9601_RS11005, HMPREF9601_RS10985, HMPREF9601_RS10995, HMPREF9601_RS10960, HMPREF9601_RS02615, HMPREF9601_RS10970, HMPREF9601_RS03940, HMPREF9601_RS10965, HMPREF9601_RS10980, HMPREF9601_RS10990, HMPREF9601_RS02620, HMPREF9601_RS10975, HMPREF9601_RS02610, HMPREF9601_RS10955, 765103.3.1341_1.peg, 765103.3.1342_2.peg, 765103.3.1343_4.peg, 765103.3.1344_3.peg, WP_002530895.1